AGORA2 Enterococcus faecalis CH136: Alanine and aspartate metabolism
Organism: Enterococcus faecalis CH136
6 reactions and 7 genes.

1. Alanine glyoxylate aminotransferase (irreversible) (AGTi), EC 2.6.1.44
   L-alanine + glyoxylate => Glycine + Pyruvate  (cytosol)
   Genes: UME_RS18430 and UME_RS18430

2. Alanine Racemase (ALAR), EC 5.1.1.1
   L-alanine <=> D-alanine  (cytosol)
   Genes: 1158661.3.820.peg

3. D-alanine--D-alanine ligase (EC 6.3.2.4) (ALAALA)
   2 D-alanine + ATP => ADP + D-Alanyl-D-alanine + proton + hydrogenphosphate  (cytosol)

4. Argininosuccinate Lyase (ARGSL), EC 4.3.2.1
   N(omega)-(L-Arginino)succinate <=> L-arginine + Fumarate  (cytosol)
   Genes: 1158661.3.2029_25.peg

5. L-Asparagine Amidohydrolase / Cyanoamino Acid Metabolism / Nitrogen Metabolism Ec:3.5.1.1 Ec:3.5.1.38 (r0127)
   L-asparagine + Water => L-aspartate + Ammonium  (cytosol)
   Genes: 1158661.3.1128_15.peg

6. Aspartate Transaminase (ASPTA), EC 2.6.1.1
   2-Oxoglutarate + L-aspartate <=> L-glutamate + Oxaloacetate  (cytosol)
   Genes: 1158661.3.160.peg or 1158661.3.2039.peg or 1158661.3.860.peg